One subsystem of iYL1228 strain model KP5649, a genome-scale metabolic model of Klebsiella pneumoniae strain KP5649: 121 reactions and 58 genes.

reaction | equation | compartment | EC | gene rule | PMID
2',3'-cyclic-nucleotide phosphodiesterase (UMP) (periplasm) | 2',3'-Cyclic UMP + H2O -> 3 UMP C9H11N2O9P + H+ | periplasm | 3.1.4.16 | cpdB | -
3'-nucleotidase (UMP) (periplasm) | 3 UMP C9H11N2O9P + H2O -> Phosphate + Uridine | periplasm | 3.1.3.6 | cpdB | -
2',3'-cyclic-nucleotide phosphodiesterase (CMP) (periplasm) | 2',3'-Cyclic CMP + H2O -> 3 CMP C9H12N3O8P + H+ | periplasm | 3.1.4.16 | cpdB | -
3'-nucleotidase (CMP) (periplasm) | 3 CMP C9H12N3O8P + H2O -> Cytidine + Phosphate | periplasm | 3.1.3.6 | cpdB | -
2',3'-cyclic-nucleotide phosphodiesterase (AMP) (periplasm) | 2',3'-Cyclic AMP + H2O -> 3 AMP C10H12N5O7P + H+ | periplasm | 3.1.4.16 | cpdB | -
3'-nucleotidase (AMP) (periplasm) | 3 AMP C10H12N5O7P + H2O -> Adenosine + Phosphate | periplasm | 3.1.3.6 | cpdB | -
2',3'-cyclic-nucleotide phosphodiesterase (GMP) (periplasm) | 2',3'-Cyclic GMP + H2O -> Guanosine 3 phosphate C10H12N5O8P + H+ | periplasm | 3.1.4.16 | cpdB | -
3'-nucleotidase (GMP) (periplasm) | Guanosine 3 phosphate C10H12N5O8P + H2O -> Guanosine + Phosphate | periplasm | 3.1.3.6 | cpdB | -
Adenylate kinase | AMP C10H12N5O7P + ATP C10H12N5O13P3 <-> 2 ADP C10H12N5O10P2 | cytosol | 2.7.4.3 | adk | -
Adentylate kinase (GTP) | AMP C10H12N5O7P + GTP C10H12N5O14P3 <-> ADP C10H12N5O10P2 + GDP C10H12N5O11P2 | cytosol | 2.7.4.10, 2.7.4.4 | adk | -
Adentylate kinase (ITP) | AMP C10H12N5O7P + ITP C10H11N4O14P3 <-> ADP C10H12N5O10P2 + IDP C10H11N4O11P2 | cytosol | - | adk | -
Adenylate cyclase | ATP C10H12N5O13P3 -> CAMP C10H11N5O6P + Diphosphate | cytosol | 4.6.1.1 | cyaA | -
3',5'-cyclic-nucleotide phosphodiesterase | CAMP C10H11N5O6P + H2O -> AMP C10H12N5O7P + H+ | cytosol | 3.1.4.17, 3.1.4.53 | KPN_02455 | -
ADPribose diphosphatase | ADPribose C15H21N5O14P2 + H2O -> AMP C10H12N5O7P + 2 H+ + Alpha-D-Ribose 5-phosphate | cytosol | 3.6.1.13 | yrfE | -
AMP nucleosidase | AMP C10H12N5O7P + H2O -> Adenine + Alpha-D-Ribose 5-phosphate | cytosol | 3.2.2.4 | amn | -
Adenine phosphoribosyltransferase | Adenine + 5-Phospho-alpha-D-ribose 1-diphosphate -> AMP C10H12N5O7P + Diphosphate | cytosol | 2.4.2.7, 2.4.2.8 | apt | -
Purine-nucleoside phosphorylase (Adenosine) | Adenosine + Phosphate <-> Adenine + Alpha-D-Ribose 1-phosphate | cytosol | 2.4.2.1 | deoD | -
Purine-nucleoside phosphorylase (Deoxyadenosine) | Deoxyadenosine + Phosphate <-> 2-Deoxy-D-ribose 1-phosphate + Adenine | cytosol | 2.4.2.1 | deoD | -
Deoxyuridine phosphorylase | Deoxyuridine + Phosphate <-> 2-Deoxy-D-ribose 1-phosphate + Uracil | cytosol | 2.4.2.1, 2.4.2.2, 2.4.2.3 | deoD or deoA | -
Purine-nucleoside phosphorylase (Deoxyguanosine) | Deoxyguanosine + Phosphate <-> 2-Deoxy-D-ribose 1-phosphate + Guanine | cytosol | 2.4.2.1, 2.4.2.4 | deoD | -
Purine-nucleoside phosphorylase (Deoxyinosine) | Deoxyinosine + Phosphate <-> 2-Deoxy-D-ribose 1-phosphate + Hypoxanthine | cytosol | 2.4.2.1, 2.4.2.4 | deoD | -
Thymidine phosphorylase | Phosphate + Thymidine C10H14N2O5 <-> 2-Deoxy-D-ribose 1-phosphate + Thymine C5H6N2O2 | cytosol | 2.4.2.2, 2.4.2.4 | deoA | -
Hypoxanthine phosphoribosyltransferase (Hypoxanthine) | Hypoxanthine + 5-Phospho-alpha-D-ribose 1-diphosphate -> IMP C10H11N4O8P + Diphosphate | cytosol | 2.4.2.8 | gpt or hpt | -
5'-nucleotidase (IMP) | H2O + IMP C10H11N4O8P -> Inosine + Phosphate | cytosol | 3.1.3.5, 3.1.3.99 | surE | -
Inosine hydrolase | H2O + Inosine -> Hypoxanthine + D-Ribose | cytosol | 3.2.2.1, 3.2.2.2, 3.2.2.8 | rihC | -
Purine-nucleoside phosphorylase (Inosine) | Inosine + Phosphate <-> Hypoxanthine + Alpha-D-Ribose 1-phosphate | cytosol | 2.4.2.1, 2.4.2.15 | deoD | -
Purine-nucleoside phosphorylase (Guanosine) | Guanosine + Phosphate <-> Guanine + Alpha-D-Ribose 1-phosphate | cytosol | 2.4.2.1, 2.4.2.15 | deoD | -
Guanine deaminase | Guanine + H2O + H+ -> Ammonium + Xanthine | cytosol | 3.5.4.3 | KPN_01791 | -
Xanthine phosphoribosyltransferase | 5-Phospho-alpha-D-ribose 1-diphosphate + Xanthine -> Diphosphate + Xanthosine 5'-phosphate | cytosol | 2.4.2.22, 2.4.2.8 | gpt | -
5'-nucleotidase (XMP) | H2O + Xanthosine 5'-phosphate -> Phosphate + Xanthosine | cytosol | 3.1.3.5 | surE | -
Xanthosine hydrolase | H2O + Xanthosine -> D-Ribose + Xanthine | cytosol | 3.2.2.1 | rihC | -
Guanine phosphoribosyltransferase | Guanine + 5-Phospho-alpha-D-ribose 1-diphosphate -> GMP C10H12N5O8P + Diphosphate | cytosol | 2.4.2.22, 2.4.2.7, 2.4.2.8 | hpt or gpt | -
Guanylate kinase (GMP:ATP) | ATP C10H12N5O13P3 + GMP C10H12N5O8P <-> ADP C10H12N5O10P2 + GDP C10H12N5O11P2 | cytosol | 2.7.4.8 | gmk | -
5'-nucleotidase (GMP) | GMP C10H12N5O8P + H2O -> Guanosine + Phosphate | cytosol | 3.1.3.5 | surE | -
Guanosine kinase | ATP C10H12N5O13P3 + Guanosine -> ADP C10H12N5O10P2 + GMP C10H12N5O8P + H+ | cytosol | 2.7.1.73 | gsk | -
Pyrimidine-nucleoside phosphorylase (uracil) | Phosphate + Uridine <-> Alpha-D-Ribose 1-phosphate + Uracil | cytosol | 2.4.2.2, 2.4.2.3 | udp | -
Uracil phosphoribosyltransferase | 5-Phospho-alpha-D-ribose 1-diphosphate + Uracil -> Diphosphate + UMP C9H11N2O9P | cytosol | 2.4.2.9 | upp | -
5'-nucleotidase (UMP) | H2O + UMP C9H11N2O9P -> Phosphate + Uridine | cytosol | 3.1.3.5 | yjjG or surE | -
Uridine kinase (GTP:Uridine) | GTP C10H12N5O14P3 + Uridine -> GDP C10H12N5O11P2 + H+ + UMP C9H11N2O9P | cytosol | 2.7.1.48 | udk | -
UMP kinase | ATP C10H12N5O13P3 + UMP C9H11N2O9P <-> ADP C10H12N5O10P2 + UDP C9H11N2O12P2 | cytosol | 2.7.4.14, 2.7.4.22, 2.7.4.4 | cmk or pyrH | -
Nucleoside-diphosphate kinase (ATP:UDP) | ATP C10H12N5O13P3 + UDP C9H11N2O12P2 <-> ADP C10H12N5O10P2 + UTP C9H11N2O15P3 | cytosol | 2.7.4.6 | adk or ndk | -
Nucleoside triphosphate pyrophosphorylase (utp) | H2O + UTP C9H11N2O15P3 -> H+ + Diphosphate + UMP C9H11N2O9P | cytosol | 3.6.1.8, 3.6.1.9 | mazG | -
Ribonucleoside-triphosphate reductase (UTP) (flavodoxin) | Flavodoxin (reduced) - obsolete + UTP C9H11N2O15P3 -> DUTP C9H11N2O14P3 + Flavodoxin (oxidized) - obsolete + H2O | cytosol | - | (nrdD and fldB) or (fldB and nrdD and fpr and nrdG) | -
DUTP diphosphatase | DUTP C9H11N2O14P3 + H2O -> DUMP C9H11N2O8P + H+ + Diphosphate | cytosol | 3.6.1.-, 3.6.1.23, 3.6.1.9 | dut | -
5'-nucleotidase (dUMP) | DUMP C9H11N2O8P + H2O -> Deoxyuridine + Phosphate | cytosol | 3.1.3.5, 3.1.3.89 | yfbR or surE or yjjG | -
Deoxyuridine kinase (ATP:Deoxyuridine) | ATP C10H12N5O13P3 + Deoxyuridine -> ADP C10H12N5O10P2 + DUMP C9H11N2O8P + H+ | cytosol | 2.7.1.145, 2.7.1.21 | tdk | -
Thymidylate synthase | DUMP C9H11N2O8P + 5,10-Methylenetetrahydrofolate -> 7,8-Dihydrofolate + DTMP C10H13N2O8P | cytosol | 2.1.1.45 | thyA | -
DTMP kinase | ATP C10H12N5O13P3 + DTMP C10H13N2O8P <-> ADP C10H12N5O10P2 + DTDP C10H13N2O11P2 | cytosol | 2.7.4.12, 2.7.4.13, 2.7.4.9 | tmk | -
Nucleoside-diphosphate kinase (ATP:dTDP) | ATP C10H12N5O13P3 + DTDP C10H13N2O11P2 <-> ADP C10H12N5O10P2 + DTTP C10H13N2O14P3 | cytosol | 2.7.4.6 | adk or ndk | -
Nucleoside triphosphate pyrophosphorylase (dttp) | DTTP C10H13N2O14P3 + H2O -> DTMP C10H13N2O8P + H+ + Diphosphate | cytosol | 3.6.1.19, 3.6.1.9 | mazG | -
5'-nucleotidase (dTMP) | DTMP C10H13N2O8P + H2O -> Phosphate + Thymidine C10H14N2O5 | cytosol | 3.1.3.35, 3.1.3.5, 3.1.3.89 | surE or yfbR or yjjG | -
Thymidine kinase (ATP:thymidine) | ATP C10H12N5O13P3 + Thymidine C10H14N2O5 -> ADP C10H12N5O10P2 + DTMP C10H13N2O8P + H+ | cytosol | 2.7.1.145, 2.7.1.21 | tdk | -
Uridylate kinase (dUMP) | ATP C10H12N5O13P3 + DUMP C9H11N2O8P <-> ADP C10H12N5O10P2 + DUDP C9H11N2O11P2 | cytosol | 2.7.4.13, 2.7.4.4, 2.7.4.9 | pyrH | -
Nucleoside-diphosphate kinase (ATP:dUDP) | ATP C10H12N5O13P3 + DUDP C9H11N2O11P2 <-> ADP C10H12N5O10P2 + DUTP C9H11N2O14P3 | cytosol | 2.7.4.6 | adk or ndk | -
Ribonucleoside-diphosphate reductase (UDP) | Reduced thioredoxin + UDP C9H11N2O12P2 -> DUDP C9H11N2O11P2 + H2O + Oxidized thioredoxin | cytosol | 1.17.4.1 | (nrdA and trxA and nrdB) or (nrdA and nrdB and trxC) | -
Ribonucleoside-diphosphate reductase (UDP) (glutaredoxin) | Glutaredoxin (reduced) + UDP C9H11N2O12P2 -> DUDP C9H11N2O11P2 + Glutaredoxin (oxidized) + H2O | cytosol | - | (nrdF and nrdE and grxC) or (nrdE and nrdF and grxA) or (nrdE and nrdF and ydhD) | -
Insosine kinase | ATP C10H12N5O13P3 + Inosine -> ADP C10H12N5O10P2 + H+ + IMP C10H11N4O8P | cytosol | 2.7.1.73 | gsk | -
Ap4A hydrolase | P1,P4-Bis(5'-adenosyl) tetraphosphate + H2O -> 2 ADP C10H12N5O10P2 + 2 H+ | cytosol | 3.6.1.41 | apaH | -
Ap5A hydrolase | P1,P5-Bis(5'-adenosyl) pentaphosphate + H2O -> ADP C10H12N5O10P2 + ATP C10H12N5O13P3 + 2 H+ | cytosol | 3.6.1.61 | apaH | -
Cytosine deaminase | Cytosine + H2O + H+ -> Ammonium + Uracil | cytosol | 3.5.4.1 | codA or KPN_00632 | -
Gp4G hydrolase | P1,P4-Bis(5'-guanosyl) tetraphosphate + H2O -> 2 GDP C10H12N5O11P2 + 2 H+ | cytosol | - | apaH | -
Nucleoside-diphosphate kinase (ATP:GDP) | ATP C10H12N5O13P3 + GDP C10H12N5O11P2 <-> ADP C10H12N5O10P2 + GTP C10H12N5O14P3 | cytosol | 2.7.4.6 | ndk or adk | -
Nicotinate-nucleotide adenylyltransferase | ATP C10H12N5O13P3 + H+ + Nicotinate D-ribonucleotide <-> Deamino-NAD+ + Diphosphate | cytosol | 2.7.7.1, 2.7.7.18 | nadD | -
5'-nucleotidase (XMP) | H2O + Xanthosine 5'-phosphate -> Phosphate + Xanthosine | periplasm | 3.1.3.5 | aphA or ushA | -
5'-nucleotidase (IMP) | H2O + IMP C10H11N4O8P -> Inosine + Phosphate | periplasm | 3.1.3.5, 3.1.3.99 | aphA or ushA | -
5'-nucleotidase (dIMP) (periplasm) | DIMP C10H12N4O7P + H2O -> Deoxyinosine + Phosphate | periplasm | - | aphA or ushA | -
5'-nucleotidase (dUMP) | DUMP C9H11N2O8P + H2O -> Deoxyuridine + Phosphate | periplasm | 3.1.3.5, 3.1.3.89 | aphA or ushA | -
5'-nucleotidase (UMP) | H2O + UMP C9H11N2O9P -> Phosphate + Uridine | periplasm | 3.1.3.5 | aphA or ushA | -
5'-nucleotidase (dCMP) | DCMP C9H12N3O7P + H2O -> Deoxycytidine + Phosphate | periplasm | 3.1.3.5, 3.1.3.89 | ushA or aphA | -
5'-nucleotidase (CMP) | CMP C9H12N3O8P + H2O -> Cytidine + Phosphate | periplasm | 3.1.3.5, 3.1.3.91 | ushA or aphA | -
5'-nucleotidase (dTMP) | DTMP C10H13N2O8P + H2O -> Phosphate + Thymidine C10H14N2O5 | periplasm | 3.1.3.35, 3.1.3.5, 3.1.3.89 | ushA or aphA | -
5'-nucleotidase (dAMP) | DAMP C10H12N5O6P + H2O -> Deoxyadenosine + Phosphate | periplasm | 3.1.3.5, 3.1.3.89 | ushA or aphA | -
5'-nucleotidase (AMP) | AMP C10H12N5O7P + H2O -> Adenosine + Phosphate | cytosol | 3.1.3.5 | surE | -
Adenosine deaminase | Adenosine + H2O + H+ -> Inosine + Ammonium | cytosol | 3.5.4.4 | add | -
Adenosine kinase | Adenosine + ATP C10H12N5O13P3 -> ADP C10H12N5O10P2 + AMP C10H12N5O7P + H+ | cytosol | 2.7.1.20, 2.7.1.74 | adk | -
5'-nucleotidase (AMP) | AMP C10H12N5O7P + H2O -> Adenosine + Phosphate | periplasm | 3.1.3.5 | ushA or aphA | -
5'-nucleotidase (dGMP) | DGMP C10H12N5O7P + H2O -> Deoxyguanosine + Phosphate | periplasm | 3.1.3.5, 3.1.3.89 | aphA or ushA | -
5'-nucleotidase (GMP) | GMP C10H12N5O8P + H2O -> Guanosine + Phosphate | periplasm | 3.1.3.5 | ushA or aphA | -
Nucleoside-triphosphatase (ITP) | H2O + ITP C10H11N4O14P3 -> H+ + IDP C10H11N4O11P2 + Phosphate | cytosol | 3.6.1, 3.6.1.5 | yjjX or yjeQ | -
Nucleoside-triphosphatase (dITP) | DITP(4-) + H2O -> DIDP; 2'-deoxyinosine-5'-diphosphate(3-) + H+ + Phosphate | cytosol | - | yjjX | -
Nucleoside-triphosphatase (XTP) | H2O + XTP -> H+ + Phosphate + XDP | cytosol | 3.6.1 | yjjX | -
Nucleoside-triphosphatase (GTP) | GTP C10H12N5O14P3 + H2O -> GDP C10H12N5O11P2 + H+ + Phosphate | cytosol | 3.6.1.15, 3.6.1.5, 3.6.5.1 | yjeQ | -
Nucleoside triphosphate pyrophosphorylase (ditp) | DITP(4-) + H2O -> DIMP C10H12N4O7P + H+ + Diphosphate | cytosol | 3.6.1.-, 3.6.1.66 | yggV | -
5'-nucleotidase (dIMP) | DIMP C10H12N4O7P + H2O -> Deoxyinosine + Phosphate | cytosol | - | yfbR or surE | -
Nucleoside triphosphate pyrophosphorylase (xtp) | H2O + XTP -> H+ + Diphosphate + Xanthosine 5'-phosphate | cytosol | 3.6.1.-, 3.6.1.66 | yggV | -
Nucleoside triphosphate pyrophosphorylase (gtp) | GTP C10H12N5O14P3 + H2O -> GMP C10H12N5O8P + H+ + Diphosphate | cytosol | 3.6.1.-, 3.6.1.8, 3.6.1.9 | mazG or mutT | -
Nucleoside triphosphate pyrophosphorylase (atp) | ATP C10H12N5O13P3 + H2O -> AMP C10H12N5O7P + H+ + Diphosphate | cytosol | 3.6.1.8, 3.6.1.9 | mazG | -
Nucleoside triphosphate pyrophosphorylase (itp) | H2O + ITP C10H11N4O14P3 -> H+ + IMP C10H11N4O8P + Diphosphate | cytosol | 3.6.1.-, 3.6.1.8, 3.6.1.9 | yggV | -
Nucleoside triphosphate tripolyhydrolase | GTP C10H12N5O14P3 + H2O -> Guanosine + Inorganic triphosphate | cytosol | - | dgt | -
Ribonucleoside-diphosphate reductase (ADP) | ADP C10H12N5O10P2 + Reduced thioredoxin -> DADP C10H12N5O9P2 + H2O + Oxidized thioredoxin | cytosol | 1.17.4.1 | (nrdA and trxA and nrdB) or (nrdA and nrdB and trxC) | -
Deoxyadenylate kinase | ATP C10H12N5O13P3 + DAMP C10H12N5O6P <-> ADP C10H12N5O10P2 + DADP C10H12N5O9P2 | cytosol | 2.7.4.11, 2.7.4.13, 2.7.4.3 | adk | -
Nucleoside-diphosphate kinase (ATP:dADP) | ATP C10H12N5O13P3 + DADP C10H12N5O9P2 <-> ADP C10H12N5O10P2 + DATP C10H12N5O12P3 | cytosol | 2.7.4.6 | ndk or adk | -
Nucleoside triphosphate pyrophosphorylase (datp) | DATP C10H12N5O12P3 + H2O -> DAMP C10H12N5O6P + H+ + Diphosphate | cytosol | 3.6.1.19, 3.6.1.9 | ntpA or mazG | -
5'-nucleotidase (dAMP) | DAMP C10H12N5O6P + H2O -> Deoxyadenosine + Phosphate | cytosol | 3.1.3.5, 3.1.3.89 | surE or yfbR | -
Deoxyadenosine deaminase | Deoxyadenosine + H2O + H+ -> Deoxyinosine + Ammonium | cytosol | 3.5.4.4 | add | -
Ribonucleoside-diphosphate reductase (ADP) (glutaredoxin) | ADP C10H12N5O10P2 + Glutaredoxin (reduced) -> DADP C10H12N5O9P2 + Glutaredoxin (oxidized) + H2O | cytosol | - | (nrdF and nrdE and grxA) or (nrdE and nrdF and ydhD) or (nrdE and nrdF and grxC) | -
Ribonucleoside-diphosphate reductase (GDP) | GDP C10H12N5O11P2 + Reduced thioredoxin -> DGDP C10H12N5O10P2 + H2O + Oxidized thioredoxin | cytosol | 1.17.4.1 | (nrdA and nrdB and trxC) or (nrdA and trxA and nrdB) | -
Deoxyguanylate kinase (dGMP:ATP) | ATP C10H12N5O13P3 + DGMP C10H12N5O7P <-> ADP C10H12N5O10P2 + DGDP C10H12N5O10P2 | cytosol | 2.7.4.12, 2.7.4.13, 2.7.4.8 | gmk | -
Nucleoside-diphosphate kinase (ATP:dGDP) | ATP C10H12N5O13P3 + DGDP C10H12N5O10P2 <-> ADP C10H12N5O10P2 + DGTP C10H12N5O13P3 | cytosol | 2.7.4.6 | adk or ndk | -
Nucleoside triphosphate pyrophosphorylase (dgtp) | DGTP C10H12N5O13P3 + H2O -> DGMP C10H12N5O7P + H+ + Diphosphate | cytosol | 3.6.1.-, 3.6.1.19, 3.6.1.9 | mazG or mutT | -
5'-nucleotidase (dGMP) | DGMP C10H12N5O7P + H2O -> Deoxyguanosine + Phosphate | cytosol | 3.1.3.5, 3.1.3.89 | surE or yfbR | -
Nucleoside triphosphate tripolyhydrolase | DGTP C10H12N5O13P3 + H2O -> Deoxyguanosine + Inorganic triphosphate | cytosol | 3.1.5.1 | dgt | -
Ribonucleoside-diphosphate reductase (GDP) (glutaredoxin) | GDP C10H12N5O11P2 + Glutaredoxin (reduced) -> DGDP C10H12N5O10P2 + Glutaredoxin (oxidized) + H2O | cytosol | - | (nrdE and nrdF and grxA) or (nrdF and nrdE and ydhD) or (nrdE and nrdF and grxC) | -
Ribonucleoside-triphosphate reductase (ATP) (flavodoxin) | ATP C10H12N5O13P3 + Flavodoxin (reduced) - obsolete -> DATP C10H12N5O12P3 + Flavodoxin (oxidized) - obsolete + H2O | cytosol | - | (fldB and nrdD and fpr and nrdG) or (nrdD and fldB) | -
Ribonucleoside-triphosphate reductase (GTP) (flavodoxin) | Flavodoxin (reduced) - obsolete + GTP C10H12N5O14P3 -> DGTP C10H12N5O13P3 + Flavodoxin (oxidized) - obsolete + H2O | cytosol | - | (nrdD and fldB) or (fldB and nrdD and fpr and nrdG) | -
Cytidine deaminase | Cytidine + H2O + H+ -> Ammonium + Uridine | cytosol | 3.5.4.5 | cdd | -
Cytidine kinase (GTP) | Cytidine + GTP C10H12N5O14P3 -> CMP C9H12N3O8P + GDP C10H12N5O11P2 + H+ | cytosol | 2.7.1.213, 2.7.1.48 | udk | -
Cytidylate kinase (CMP) | ATP C10H12N5O13P3 + CMP C9H12N3O8P <-> ADP C10H12N5O10P2 + CDP C9H12N3O11P2 | cytosol | 2.7.4.14, 2.7.4.25 | cmk | -
Nucleoside-diphosphate kinase (ATP:CDP) | ATP C10H12N5O13P3 + CDP C9H12N3O11P2 <-> ADP C10H12N5O10P2 + CTP C9H12N3O14P3 | cytosol | 2.7.4.6 | ndk or adk | -
Nucleoside-triphosphatase (CTP) | CTP C9H12N3O14P3 + H2O -> CDP C9H12N3O11P2 + H+ + Phosphate | cytosol | 3.6.1.15, 3.6.1.5 | yjeQ | -
Ribonucleoside-diphosphate reductase (CDP) | CDP C9H12N3O11P2 + Reduced thioredoxin -> DCDP C9H12N3O10P2 + H2O + Oxidized thioredoxin | cytosol | 1.17.4.1 | (nrdA and nrdB and trxC) or (nrdA and trxA and nrdB) | -
Cytidylate kinase (dCMP) | ATP C10H12N5O13P3 + DCMP C9H12N3O7P <-> ADP C10H12N5O10P2 + DCDP C9H12N3O10P2 | cytosol | 2.7.4.13, 2.7.4.14, 2.7.4.25 | cmk | -
Nucleoside-diphosphate kinase (ATP:dCDP) | ATP C10H12N5O13P3 + DCDP C9H12N3O10P2 <-> ADP C10H12N5O10P2 + DCTP C9H12N3O13P3 | cytosol | 2.7.4.6 | ndk or adk | -
DCTP deaminase | DCTP C9H12N3O13P3 + H2O + H+ -> DUTP C9H11N2O14P3 + Ammonium | cytosol | 3.5.4.13 | dcd | -
Nucleoside triphosphate pyrophosphorylase (dctp) | DCTP C9H12N3O13P3 + H2O -> DCMP C9H12N3O7P + H+ + Diphosphate | cytosol | 3.6.1.12, 3.6.1.65, 3.6.1.9 | mazG or nudG | -
5'-nucleotidase (dCMP) | DCMP C9H12N3O7P + H2O -> Deoxycytidine + Phosphate | cytosol | 3.1.3.5, 3.1.3.89 | surE or yfbR | -
Deoxycytidine deaminase | Deoxycytidine + H2O + H+ -> Deoxyuridine + Ammonium | cytosol | 3.5.4.5 | cdd | -
Ribonucleoside-diphosphate reductase (CDP) (glutaredoxin) | CDP C9H12N3O11P2 + Glutaredoxin (reduced) -> DCDP C9H12N3O10P2 + Glutaredoxin (oxidized) + H2O | cytosol | - | (nrdE and nrdF and grxC) or (nrdE and nrdF and grxA) or (nrdE and ydhD and nrdF) | -
Nucleoside triphosphate pyrophosphorylase (ctp) | CTP C9H12N3O14P3 + H2O -> CMP C9H12N3O8P + H+ + Diphosphate | cytosol | 3.6.1.65, 3.6.1.8, 3.6.1.9 | mazG or nudG | -
5'-nucleotidase (CMP) | CMP C9H12N3O8P + H2O -> Cytidine + Phosphate | cytosol | 3.1.3.5, 3.1.3.91 | surE | -
Ribonucleoside-triphosphate reductase (CTP) (flavodoxin) | CTP C9H12N3O14P3 + Flavodoxin (reduced) - obsolete -> DCTP C9H12N3O13P3 + Flavodoxin (oxidized) - obsolete + H2O | cytosol | - | (nrdD and fldB) or (fldB and nrdD and fpr and nrdG) | -

Subsystem: Nucleotide Salvage Pathway